SRR9220737.asm1 (Gibbons-Lab/2021_microbiome_course_data): Lipid Metabolism
Organism: an organism or community that the file does not name
8 reactions and 4 genes.
The model file names no subsystems; reactions are grouped by the subsystem or pathway that their identifiers have in BiGG, VMH, KEGG or MetaCyc, so a group may be only a fragment of its pathway.

1. Alkaline phosphatase
   Dihydroxyacetone phosphate + H2O => Dihydroxyacetone + Phosphate  (cytosol)
   Genes: k141_7_6

2. Transport by Glut-5 Transporter into Extracellular Space
   D-Glucarate [extracellular space] <=> D-Glucarate [cytosol]

3. Glycerate kinase
   ATP + (R)-Glycerate => 3-Phospho-D-glycerate + ADP + H+  (cytosol)
   Genes: k141_12_35

4. Glycerophosphodiester phosphodiesterase (Glycerophosphocholine)
   Sn-Glycero-3-phosphocholine + H2O => Choline + Glycerol 3-phosphate + H+  (extracellular space)
   Genes: k141_22_182

5. Glycerophosphodiester phosphodiesterase (Glycerophosphoethanolamine)
   Glycerophosphoglycerol + H2O => Glycerol 3-phosphate + Glycerol + H+  (extracellular space)
   Genes: k141_22_182

6. Glycerophosphodiester phosphodiesterase (Glycerophosphoserine)
   Glycerophosphoserine + H2O => Glycerol 3-phosphate + H+ + L-Serine  (extracellular space)
   Genes: k141_22_182

7. Glycerophosphodiester phosphodiesterase (Glycerophosphoglycerol)
   Glycerophosphoglycerol [extracellular space] + H2O [cytosol] => Glycerol 3-phosphate [cytosol] + Glycerol [cytosol] + H+ [cytosol]
   Genes: k141_22_182

8. NAD diphosphatase, peroxisomal
   H2O + NAD+ <=> AMP + NMN + 2 H+  (cytosol)
   Genes: k141_25_22

Genes: k141_7_6, k141_12_35, k141_22_182, k141_25_22